One subsystem of AGORA2 Lachnoclostridium nov ERR2230132, a genome-scale metabolic model of Lachnoclostridium nov ERR2230132, version 2.01: 135 reactions and 255 genes (part 2 of 2).
Reactions are grouped by the subsystem they have in other AGORA2 strains.

- ATP [cytoplasm] + Glycylphenylalanine [extracellular] + H2O [cytoplasm] → ADP [cytoplasm] + Glycylphenylalanine [cytoplasm] + H+ [cytoplasm] + phosphate [cytoplasm]. Glycyl-L-phenylalanine transport via ABC system, encoded by ERR2230132.contigs.RAST.CDS.32 or ERR2230132.contigs.RAST.CDS.2808 or ERR2230132.contigs.RAST.CDS.3800 or ERR2230132.contigs.RAST.CDS.160 or ERR2230132.contigs.RAST.CDS.1748 or ERR2230132.contigs.RAST.CDS.367 or ERR2230132.contigs.RAST.CDS.2275 or ERR2230132.contigs.RAST.CDS.3764 or ERR2230132.contigs.RAST.CDS.2980 or ERR2230132.contigs.RAST.CDS.1762 or ERR2230132.contigs.RAST.CDS.3752 or ERR2230132.contigs.RAST.CDS.3396 or ERR2230132.contigs.RAST.CDS.1802 or ERR2230132.contigs.RAST.CDS.1760 or ERR2230132.contigs.RAST.CDS.2978 or ERR2230132.contigs.RAST.CDS.1800 or ERR2230132.contigs.RAST.CDS.2806 or ERR2230132.contigs.RAST.CDS.2979 or ERR2230132.contigs.RAST.CDS.2274 or ERR2230132.contigs.RAST.CDS.366 or ERR2230132.contigs.RAST.CDS.3799 or ERR2230132.contigs.RAST.CDS.3763 or ERR2230132.contigs.RAST.CDS.1801 or ERR2230132.contigs.RAST.CDS.3395 or ERR2230132.contigs.RAST.CDS.161 or ERR2230132.contigs.RAST.CDS.1761 or ERR2230132.contigs.RAST.CDS.3263 or ERR2230132.contigs.RAST.CDS.363 or ERR2230132.contigs.RAST.CDS.2981 or ERR2230132.contigs.RAST.CDS.164 or ERR2230132.contigs.RAST.CDS.1749 or ERR2230132.contigs.RAST.CDS.1798 or ERR2230132.contigs.RAST.CDS.687 or ERR2230132.contigs.RAST.CDS.2804 or ERR2230132.contigs.RAST.CDS.1758 or ERR2230132.contigs.RAST.CDS.2271.
- ATP [cytoplasm] + Glycylproline [extracellular] + H2O [cytoplasm] → ADP [cytoplasm] + Glycylproline [cytoplasm] + H+ [cytoplasm] + phosphate [cytoplasm]. Glycyl-L-proline transport via ABC system, encoded by ERR2230132.contigs.RAST.CDS.160 or ERR2230132.contigs.RAST.CDS.3800 or ERR2230132.contigs.RAST.CDS.2275 or ERR2230132.contigs.RAST.CDS.1748 or ERR2230132.contigs.RAST.CDS.367 or ERR2230132.contigs.RAST.CDS.32 or ERR2230132.contigs.RAST.CDS.2808 or ERR2230132.contigs.RAST.CDS.2980 or ERR2230132.contigs.RAST.CDS.1802 or ERR2230132.contigs.RAST.CDS.3752 or ERR2230132.contigs.RAST.CDS.1762 or ERR2230132.contigs.RAST.CDS.3396 or ERR2230132.contigs.RAST.CDS.3764 or ERR2230132.contigs.RAST.CDS.1760 or ERR2230132.contigs.RAST.CDS.2978 or ERR2230132.contigs.RAST.CDS.2806 or ERR2230132.contigs.RAST.CDS.1800 or ERR2230132.contigs.RAST.CDS.3799 or ERR2230132.contigs.RAST.CDS.2274 or ERR2230132.contigs.RAST.CDS.366 or ERR2230132.contigs.RAST.CDS.2979 or ERR2230132.contigs.RAST.CDS.161 or ERR2230132.contigs.RAST.CDS.3395 or ERR2230132.contigs.RAST.CDS.1761 or ERR2230132.contigs.RAST.CDS.1801 or ERR2230132.contigs.RAST.CDS.3763 or ERR2230132.contigs.RAST.CDS.363 or ERR2230132.contigs.RAST.CDS.3263 or ERR2230132.contigs.RAST.CDS.2981 or ERR2230132.contigs.RAST.CDS.1758 or ERR2230132.contigs.RAST.CDS.2804 or ERR2230132.contigs.RAST.CDS.2271 or ERR2230132.contigs.RAST.CDS.1749 or ERR2230132.contigs.RAST.CDS.164 or ERR2230132.contigs.RAST.CDS.1798 or ERR2230132.contigs.RAST.CDS.687.
- ATP [cytoplasm] + Glycyl-L-tyrosine [extracellular] + H2O [cytoplasm] → ADP [cytoplasm] + Glycyl-L-tyrosine [cytoplasm] + H+ [cytoplasm] + phosphate [cytoplasm]. Glycyl-L-tyrosine transport via ABC system, encoded by ERR2230132.contigs.RAST.CDS.3752 or ERR2230132.contigs.RAST.CDS.3396 or ERR2230132.contigs.RAST.CDS.1762 or ERR2230132.contigs.RAST.CDS.1802 or ERR2230132.contigs.RAST.CDS.2980 or ERR2230132.contigs.RAST.CDS.3764 or ERR2230132.contigs.RAST.CDS.1748 or ERR2230132.contigs.RAST.CDS.367 or ERR2230132.contigs.RAST.CDS.2275 or ERR2230132.contigs.RAST.CDS.3800 or ERR2230132.contigs.RAST.CDS.160 or ERR2230132.contigs.RAST.CDS.2808 or ERR2230132.contigs.RAST.CDS.32 or ERR2230132.contigs.RAST.CDS.2978 or ERR2230132.contigs.RAST.CDS.1760 or ERR2230132.contigs.RAST.CDS.2806 or ERR2230132.contigs.RAST.CDS.1800 or ERR2230132.contigs.RAST.CDS.161 or ERR2230132.contigs.RAST.CDS.3395 or ERR2230132.contigs.RAST.CDS.1761 or ERR2230132.contigs.RAST.CDS.1801 or ERR2230132.contigs.RAST.CDS.3763 or ERR2230132.contigs.RAST.CDS.3799 or ERR2230132.contigs.RAST.CDS.2274 or ERR2230132.contigs.RAST.CDS.366 or ERR2230132.contigs.RAST.CDS.2979 or ERR2230132.contigs.RAST.CDS.3263 or ERR2230132.contigs.RAST.CDS.363 or ERR2230132.contigs.RAST.CDS.687 or ERR2230132.contigs.RAST.CDS.1798 or ERR2230132.contigs.RAST.CDS.164 or ERR2230132.contigs.RAST.CDS.1749 or ERR2230132.contigs.RAST.CDS.2271 or ERR2230132.contigs.RAST.CDS.2804 or ERR2230132.contigs.RAST.CDS.1758 or ERR2230132.contigs.RAST.CDS.2981.
- Glycine [extracellular] + Sodium [extracellular] ⇌ Glycine [cytoplasm] + Sodium [cytoplasm]. glycine reversible transport via sodium symport, encoded by ERR2230132.contigs.RAST.CDS.3118.
- H2O [extracellular] ⇌ H2O [cytoplasm]. H2O Transport via Diffusion, no gene assigned.
- ATP [cytoplasm] + H2O [cytoplasm] + Protoheme [extracellular] → ADP [cytoplasm] + H+ [cytoplasm] + Protoheme [cytoplasm] + phosphate [cytoplasm]. Heme transport via ABC system (EC 3.6.3.41), no gene assigned.
- ATP [cytoplasm] + H2O [cytoplasm] + hexanesulfonate [extracellular] → ADP [cytoplasm] + H+ [cytoplasm] + hexanesulfonate [cytoplasm] + phosphate [cytoplasm]. hexanesulfonate transport via ABC system, encoded by (ERR2230132.contigs.RAST.CDS.2557 or ERR2230132.contigs.RAST.CDS.2203 or ERR2230132.contigs.RAST.CDS.1117 or ERR2230132.contigs.RAST.CDS.2556 or ERR2230132.contigs.RAST.CDS.2204) and ERR2230132.contigs.RAST.CDS.1114 and ERR2230132.contigs.RAST.CDS.1112.
- ATP [cytoplasm] + H2O [cytoplasm] + Hg2+ [cytoplasm] → ADP [cytoplasm] + H+ [cytoplasm] + Hg2+ [extracellular] + phosphate [cytoplasm]. Mercury (Hg+2) ABC transporter, encoded by ERR2230132.contigs.RAST.CDS.3185 or ERR2230132.contigs.RAST.CDS.3582 or ERR2230132.contigs.RAST.CDS.3837 or ERR2230132.contigs.RAST.CDS.2604 or ERR2230132.contigs.RAST.CDS.1581 or ERR2230132.contigs.RAST.CDS.4308 or ERR2230132.contigs.RAST.CDS.3164.
- Hypoxanthine [extracellular] ⇌ Hypoxanthine [cytoplasm]. Hypoxanthine Transport, encoded by ERR2230132.contigs.RAST.CDS.3291.
- ATP [cytoplasm] + H2O [cytoplasm] + L-isoleucine [extracellular] → ADP [cytoplasm] + H+ [cytoplasm] + L-isoleucine [cytoplasm] + phosphate [cytoplasm]. L-isoleucine transport via ABC system, encoded by ERR2230132.contigs.RAST.CDS.4285 or ERR2230132.contigs.RAST.CDS.1189 or ERR2230132.contigs.RAST.CDS.3338 or ERR2230132.contigs.RAST.CDS.4187 or ERR2230132.contigs.RAST.CDS.2041 or ERR2230132.contigs.RAST.CDS.1067 or ERR2230132.contigs.RAST.CDS.3454 or ERR2230132.contigs.RAST.CDS.721 or ERR2230132.contigs.RAST.CDS.4063 or ERR2230132.contigs.RAST.CDS.194 or ERR2230132.contigs.RAST.CDS.3343 or ERR2230132.contigs.RAST.CDS.725 or ERR2230132.contigs.RAST.CDS.1185 or ERR2230132.contigs.RAST.CDS.1063 or ERR2230132.contigs.RAST.CDS.2037 or ERR2230132.contigs.RAST.CDS.4289 or ERR2230132.contigs.RAST.CDS.4061 or ERR2230132.contigs.RAST.CDS.3452 or ERR2230132.contigs.RAST.CDS.723 or ERR2230132.contigs.RAST.CDS.3340 or ERR2230132.contigs.RAST.CDS.2039 or ERR2230132.contigs.RAST.CDS.1065 or ERR2230132.contigs.RAST.CDS.1187 or ERR2230132.contigs.RAST.CDS.196 or ERR2230132.contigs.RAST.CDS.4287 or ERR2230132.contigs.RAST.CDS.4286 or ERR2230132.contigs.RAST.CDS.1066 or ERR2230132.contigs.RAST.CDS.2040 or ERR2230132.contigs.RAST.CDS.3453 or ERR2230132.contigs.RAST.CDS.195 or ERR2230132.contigs.RAST.CDS.4062 or ERR2230132.contigs.RAST.CDS.3339 or ERR2230132.contigs.RAST.CDS.722 or ERR2230132.contigs.RAST.CDS.4188 or ERR2230132.contigs.RAST.CDS.1188 or ERR2230132.contigs.RAST.CDS.2038 or ERR2230132.contigs.RAST.CDS.3341 or ERR2230132.contigs.RAST.CDS.4190 or ERR2230132.contigs.RAST.CDS.724 or ERR2230132.contigs.RAST.CDS.197 or ERR2230132.contigs.RAST.CDS.3451 or ERR2230132.contigs.RAST.CDS.4288 or ERR2230132.contigs.RAST.CDS.4060 or ERR2230132.contigs.RAST.CDS.1186.
- H+ [extracellular] + L-isoleucine [extracellular] ⇌ H+ [cytoplasm] + L-isoleucine [cytoplasm]. L-isoleucine reversible transport via proton symport, encoded by ERR2230132.contigs.RAST.CDS.3242.
- ATP [cytoplasm] + H2O [cytoplasm] + Isethionic acid [extracellular] → ADP [cytoplasm] + H+ [cytoplasm] + Isethionic acid [cytoplasm] + phosphate [cytoplasm]. isethionate transport via ABC system, encoded by ERR2230132.contigs.RAST.CDS.1112 and ERR2230132.contigs.RAST.CDS.1114 and (ERR2230132.contigs.RAST.CDS.2557 or ERR2230132.contigs.RAST.CDS.2204 or ERR2230132.contigs.RAST.CDS.2556 or ERR2230132.contigs.RAST.CDS.1117 or ERR2230132.contigs.RAST.CDS.2203).
- ATP [cytoplasm] + H2O [cytoplasm] + Lactose [extracellular] → ADP [cytoplasm] + H+ [cytoplasm] + Lactose [cytoplasm] + phosphate [cytoplasm]. lactose transport via ABC system (import), encoded by unknown gene and ERR2230132.contigs.RAST.CDS.2118 and ERR2230132.contigs.RAST.CDS.2119.
- L-cysteate(1-) [extracellular] + ATP [cytoplasm] + H2O [cytoplasm] → L-cysteate(1-) [cytoplasm] + ADP [cytoplasm] + H+ [cytoplasm] + phosphate [cytoplasm]. L-cysteate transport via ABC system, encoded by ERR2230132.contigs.RAST.CDS.1112 and ERR2230132.contigs.RAST.CDS.1114 and (ERR2230132.contigs.RAST.CDS.2203 or ERR2230132.contigs.RAST.CDS.1117 or ERR2230132.contigs.RAST.CDS.2556 or ERR2230132.contigs.RAST.CDS.2204 or ERR2230132.contigs.RAST.CDS.2557).
- ATP [cytoplasm] + H2O [cytoplasm] + L-leucine [extracellular] → ADP [cytoplasm] + H+ [cytoplasm] + L-leucine [cytoplasm] + phosphate [cytoplasm]. L-leucine transport via ABC system, encoded by ERR2230132.contigs.RAST.CDS.4187 or ERR2230132.contigs.RAST.CDS.3338 or ERR2230132.contigs.RAST.CDS.1189 or ERR2230132.contigs.RAST.CDS.4285 or ERR2230132.contigs.RAST.CDS.194 or ERR2230132.contigs.RAST.CDS.4063 or ERR2230132.contigs.RAST.CDS.3454 or ERR2230132.contigs.RAST.CDS.721 or ERR2230132.contigs.RAST.CDS.1067 or ERR2230132.contigs.RAST.CDS.2041 or ERR2230132.contigs.RAST.CDS.3343 or ERR2230132.contigs.RAST.CDS.725 or ERR2230132.contigs.RAST.CDS.1185 or ERR2230132.contigs.RAST.CDS.1063 or ERR2230132.contigs.RAST.CDS.4289 or ERR2230132.contigs.RAST.CDS.2037 or ERR2230132.contigs.RAST.CDS.4061 or ERR2230132.contigs.RAST.CDS.3452 or ERR2230132.contigs.RAST.CDS.3340 or ERR2230132.contigs.RAST.CDS.723 or ERR2230132.contigs.RAST.CDS.2039 or ERR2230132.contigs.RAST.CDS.4287 or ERR2230132.contigs.RAST.CDS.1187 or ERR2230132.contigs.RAST.CDS.1065 or ERR2230132.contigs.RAST.CDS.196 or ERR2230132.contigs.RAST.CDS.1188 or ERR2230132.contigs.RAST.CDS.4188 or ERR2230132.contigs.RAST.CDS.3339 or ERR2230132.contigs.RAST.CDS.722 or ERR2230132.contigs.RAST.CDS.195 or ERR2230132.contigs.RAST.CDS.3453 or ERR2230132.contigs.RAST.CDS.4062 or ERR2230132.contigs.RAST.CDS.1066 or ERR2230132.contigs.RAST.CDS.4286 or ERR2230132.contigs.RAST.CDS.2040 or ERR2230132.contigs.RAST.CDS.3341 or ERR2230132.contigs.RAST.CDS.2038 or ERR2230132.contigs.RAST.CDS.4190 or ERR2230132.contigs.RAST.CDS.724 or ERR2230132.contigs.RAST.CDS.197 or ERR2230132.contigs.RAST.CDS.3451 or ERR2230132.contigs.RAST.CDS.4288 or ERR2230132.contigs.RAST.CDS.4060 or ERR2230132.contigs.RAST.CDS.1186.
- H+ [extracellular] + L-leucine [extracellular] ⇌ H+ [cytoplasm] + L-leucine [cytoplasm]. L-leucine reversible transport via proton symport, encoded by ERR2230132.contigs.RAST.CDS.3242.
- H+ [extracellular] + L-lactate [extracellular] ⇌ H+ [cytoplasm] + L-lactate [cytoplasm]. L-Lactate Reversible Transport via Proton Symport, encoded by ERR2230132.contigs.RAST.CDS.474.
- ATP [cytoplasm] + H2O [cytoplasm] + Maltohexaose [extracellular] → ADP [cytoplasm] + H+ [cytoplasm] + Maltohexaose [cytoplasm] + phosphate [cytoplasm]. maltohexaose transport via ABC system, encoded by ERR2230132.contigs.RAST.CDS.2464 or ERR2230132.contigs.RAST.CDS.4393.
- ATP [cytoplasm] + H2O [cytoplasm] + maltotriose [extracellular] → ADP [cytoplasm] + H+ [cytoplasm] + maltotriose [cytoplasm] + phosphate [cytoplasm]. Maltotriose transport via ABC system (EC 3.6.3), encoded by unknown genes and (ERR2230132.contigs.RAST.CDS.4393 or ERR2230132.contigs.RAST.CDS.2464) and unknown gene.
- ATP [cytoplasm] + H2O [cytoplasm] + Maltose [extracellular] → ADP [cytoplasm] + H+ [cytoplasm] + Maltose [cytoplasm] + phosphate [cytoplasm]. maltose transport via ABC system (EC 3.6.3.19), encoded by ((ERR2230132.contigs.RAST.CDS.749 or ERR2230132.contigs.RAST.CDS.1172 or ERR2230132.contigs.RAST.CDS.4392) and unknown gene and (ERR2230132.contigs.RAST.CDS.1173 or ERR2230132.contigs.RAST.CDS.509)) or ERR2230132.contigs.RAST.CDS.2098 or ERR2230132.contigs.RAST.CDS.3693 or (ERR2230132.contigs.RAST.CDS.2119 and ERR2230132.contigs.RAST.CDS.2118 and unknown gene) or ((ERR2230132.contigs.RAST.CDS.2464 or ERR2230132.contigs.RAST.CDS.4393) and unknown genes.
- Maltose [extracellular] + Phosphoenolpyruvate [cytoplasm] → Maltose 6-phosphate [cytoplasm] + Pyruvate [cytoplasm]. maltose transport via PEP:Pyr PTS, encoded by ERR2230132.contigs.RAST.CDS.3483 and ERR2230132.contigs.RAST.CDS.3483 and unknown gene and ERR2230132.contigs.RAST.CDS.3571.
- D-Mannose [extracellular] + Phosphoenolpyruvate [cytoplasm] → D-Mannose 6-phosphate [cytoplasm] + Pyruvate [cytoplasm]. D-mannose transport via PEP:Pyr PTS, encoded by ERR2230132.contigs.RAST.CDS.3571 and unknown genes.
- ATP [cytoplasm] + H2O [cytoplasm] + L-methionyl-L-alanine [extracellular] → ADP [cytoplasm] + H+ [cytoplasm] + L-methionyl-L-alanine [cytoplasm] + phosphate [cytoplasm]. L-methionyl-L-alanine transport via ABC system, encoded by ERR2230132.contigs.RAST.CDS.3764 or ERR2230132.contigs.RAST.CDS.2980 or ERR2230132.contigs.RAST.CDS.1802 or ERR2230132.contigs.RAST.CDS.3752 or ERR2230132.contigs.RAST.CDS.1762 or ERR2230132.contigs.RAST.CDS.3396 or ERR2230132.contigs.RAST.CDS.32 or ERR2230132.contigs.RAST.CDS.2808 or ERR2230132.contigs.RAST.CDS.160 or ERR2230132.contigs.RAST.CDS.3800 or ERR2230132.contigs.RAST.CDS.2275 or ERR2230132.contigs.RAST.CDS.1748 or ERR2230132.contigs.RAST.CDS.367 or ERR2230132.contigs.RAST.CDS.2978 or ERR2230132.contigs.RAST.CDS.1760 or ERR2230132.contigs.RAST.CDS.2806 or ERR2230132.contigs.RAST.CDS.1800 or ERR2230132.contigs.RAST.CDS.3763 or ERR2230132.contigs.RAST.CDS.3395 or ERR2230132.contigs.RAST.CDS.161 or ERR2230132.contigs.RAST.CDS.1761 or ERR2230132.contigs.RAST.CDS.1801 or ERR2230132.contigs.RAST.CDS.2274 or ERR2230132.contigs.RAST.CDS.366 or ERR2230132.contigs.RAST.CDS.2979 or ERR2230132.contigs.RAST.CDS.3799 or ERR2230132.contigs.RAST.CDS.363 or ERR2230132.contigs.RAST.CDS.3263 or ERR2230132.contigs.RAST.CDS.2804 or ERR2230132.contigs.RAST.CDS.1758 or ERR2230132.contigs.RAST.CDS.2271 or ERR2230132.contigs.RAST.CDS.164 or ERR2230132.contigs.RAST.CDS.1749 or ERR2230132.contigs.RAST.CDS.687 or ERR2230132.contigs.RAST.CDS.1798 or ERR2230132.contigs.RAST.CDS.2981.
- ATP [cytoplasm] + H2O [cytoplasm] + D-Methionine [extracellular] → ADP [cytoplasm] + H+ [cytoplasm] + D-Methionine [cytoplasm] + phosphate [cytoplasm]. D-methionine transport via ABC system, encoded by unknown gene and (ERR2230132.contigs.RAST.CDS.1093 or ERR2230132.contigs.RAST.CDS.2395 or ERR2230132.contigs.RAST.CDS.402 or ERR2230132.contigs.RAST.CDS.3378) and (ERR2230132.contigs.RAST.CDS.1092 or ERR2230132.contigs.RAST.CDS.403 or ERR2230132.contigs.RAST.CDS.2394 or ERR2230132.contigs.RAST.CDS.3379).
- ATP [cytoplasm] + H2O [cytoplasm] + L-Methionine Sulfoxide [extracellular] → ADP [cytoplasm] + H+ [cytoplasm] + L-Methionine Sulfoxide [cytoplasm] + phosphate [cytoplasm]. L-methionine S-oxide transport via ABC system, encoded by unknown gene and (ERR2230132.contigs.RAST.CDS.3378 or ERR2230132.contigs.RAST.CDS.402 or ERR2230132.contigs.RAST.CDS.2395 or ERR2230132.contigs.RAST.CDS.1093) and (ERR2230132.contigs.RAST.CDS.3379 or ERR2230132.contigs.RAST.CDS.403 or ERR2230132.contigs.RAST.CDS.2394 or ERR2230132.contigs.RAST.CDS.1092).
- ATP [cytoplasm] + H2O [cytoplasm] + L-methionine-R-sulfoxide [extracellular] → ADP [cytoplasm] + H+ [cytoplasm] + L-methionine-R-sulfoxide [cytoplasm] + phosphate [cytoplasm]. L-methionine R-oxide transport via ABC system, encoded by unknown gene and (ERR2230132.contigs.RAST.CDS.402 or ERR2230132.contigs.RAST.CDS.3378 or ERR2230132.contigs.RAST.CDS.2395 or ERR2230132.contigs.RAST.CDS.1093) and (ERR2230132.contigs.RAST.CDS.3379 or ERR2230132.contigs.RAST.CDS.403 or ERR2230132.contigs.RAST.CDS.2394 or ERR2230132.contigs.RAST.CDS.1092).
- ATP [cytoplasm] + H2O [cytoplasm] + L-methionine [extracellular] → ADP [cytoplasm] + H+ [cytoplasm] + L-methionine [cytoplasm] + phosphate [cytoplasm]. L-methionine transport via ABC system, encoded by unknown gene and (ERR2230132.contigs.RAST.CDS.3378 or ERR2230132.contigs.RAST.CDS.402 or ERR2230132.contigs.RAST.CDS.2395 or ERR2230132.contigs.RAST.CDS.1093) and (ERR2230132.contigs.RAST.CDS.3379 or ERR2230132.contigs.RAST.CDS.1092 or ERR2230132.contigs.RAST.CDS.2394 or ERR2230132.contigs.RAST.CDS.403).
- Menaquinone 7 [extracellular] → Menaquinone 7 [cytoplasm]. Menaquinone secretion (menaquinone 7), no gene assigned.
- D-Mannitol [extracellular] + Phosphoenolpyruvate [cytoplasm] → D-Mannitol 1-phosphate [cytoplasm] + Pyruvate [cytoplasm]. mannitol transport via PEP:Pyr PTS, encoded by ERR2230132.contigs.RAST.CDS.3571 and ERR2230132.contigs.RAST.CDS.1264 and (ERR2230132.contigs.RAST.CDS.1261 or ERR2230132.contigs.RAST.CDS.1262) and unknown gene and (ERR2230132.contigs.RAST.CDS.1261 or ERR2230132.contigs.RAST.CDS.1262).
- ATP [cytoplasm] + H2O [cytoplasm] + Mn2+ [extracellular] → ADP [cytoplasm] + H+ [cytoplasm] + Mn2+ [cytoplasm] + phosphate [cytoplasm]. manganese transport via ABC system (EC 3.6.3.35), encoded by ERR2230132.contigs.RAST.CDS.997 and ERR2230132.contigs.RAST.CDS.995 and ERR2230132.contigs.RAST.CDS.996 and ERR2230132.contigs.RAST.CDS.998.
- ATP [cytoplasm] + H2O [cytoplasm] + 3-(n-Morpholino)Propanesulfonic Acid [extracellular] → ADP [cytoplasm] + H+ [cytoplasm] + 3-(n-Morpholino)Propanesulfonic Acid [cytoplasm] + phosphate [cytoplasm]. MOPS transport via ABC system, encoded by (ERR2230132.contigs.RAST.CDS.2203 or ERR2230132.contigs.RAST.CDS.1117 or ERR2230132.contigs.RAST.CDS.2556 or ERR2230132.contigs.RAST.CDS.2204 or ERR2230132.contigs.RAST.CDS.2557) and ERR2230132.contigs.RAST.CDS.1114 and ERR2230132.contigs.RAST.CDS.1112.
- ATP [cytoplasm] + H2O [cytoplasm] + methanesulfonate [extracellular] → ADP [cytoplasm] + H+ [cytoplasm] + methanesulfonate [cytoplasm] + phosphate [cytoplasm]. methanesulfonate transport via ABC system (periplasm), encoded by (ERR2230132.contigs.RAST.CDS.2556 or ERR2230132.contigs.RAST.CDS.2204 or ERR2230132.contigs.RAST.CDS.1117 or ERR2230132.contigs.RAST.CDS.2203 or ERR2230132.contigs.RAST.CDS.2557) and ERR2230132.contigs.RAST.CDS.1112 and ERR2230132.contigs.RAST.CDS.1114.
- H+ [cytoplasm] + Nicotinate [cytoplasm] ⇌ H+ [extracellular] + Nicotinate [extracellular]. Nicotinic acid transport by proton symport reversible, no gene assigned.
- Ammonium [extracellular] ⇌ Ammonium [cytoplasm]. Transport of Ammonium ion (EC 3.2.1.18), no gene assigned.
- O2 [extracellular] → O2 [cytoplasm]. O2 transport in via diffusion, no gene assigned.
- H+ [extracellular] + octadecanoate (n-C18:0) [extracellular] → H+ [cytoplasm] + octadecanoate (n-C18:0) [cytoplasm]. Octadecanoate transport via proton symport, no gene assigned.
- ATP [cytoplasm] + H2O [cytoplasm] + Lead [cytoplasm] → ADP [cytoplasm] + H+ [cytoplasm] + Lead [extracellular] + phosphate [cytoplasm]. Lead (Pb+2) ABC transporter, encoded by ERR2230132.contigs.RAST.CDS.3185 or ERR2230132.contigs.RAST.CDS.1581 or ERR2230132.contigs.RAST.CDS.2604 or ERR2230132.contigs.RAST.CDS.3837 or ERR2230132.contigs.RAST.CDS.3582 or ERR2230132.contigs.RAST.CDS.4308 or ERR2230132.contigs.RAST.CDS.3164.
- H+ [extracellular] + L-phenylalanine [extracellular] ⇌ H+ [cytoplasm] + L-phenylalanine [cytoplasm]. L-phenylalanine reversible transport via proton symport, no gene assigned.
- ATP [cytoplasm] + H2O [cytoplasm] + phosphate [extracellular] → ADP [cytoplasm] + H+ [cytoplasm] + 2 phosphate [cytoplasm]. phosphate transport via ABC system (EC 3.6.3.27), encoded by ERR2230132.contigs.RAST.CDS.1250 and ERR2230132.contigs.RAST.CDS.1251 and ERR2230132.contigs.RAST.CDS.1252 and (ERR2230132.contigs.RAST.CDS.2838 or ERR2230132.contigs.RAST.CDS.1253).
- H+ [extracellular] + phosphate [extracellular] → H+ [cytoplasm] + phosphate [cytoplasm]. PIt6b irreversible, encoded by ERR2230132.contigs.RAST.CDS.3158.
- 3 Sodium [extracellular] + phosphate [extracellular] → 3 Sodium [cytoplasm] + phosphate [cytoplasm]. PIt7ir, encoded by ERR2230132.contigs.RAST.CDS.2328 or ERR2230132.contigs.RAST.CDS.3511.
- Sodium [extracellular] + (R)-Pantothenate [extracellular] → Sodium [cytoplasm] + (R)-Pantothenate [cytoplasm]. Pantothenate sodium symporter, no gene assigned.
- Diphosphate [cytoplasm] → Diphosphate [extracellular]. Diphosphate exporter, encoded by ERR2230132.contigs.RAST.CDS.3158.
- ATP [cytoplasm] + H2O [cytoplasm] + L-proline [extracellular] → ADP [cytoplasm] + H+ [cytoplasm] + phosphate [cytoplasm] + L-proline [cytoplasm]. L-proline transport via ABC system, encoded by ERR2230132.contigs.RAST.CDS.3993 or ERR2230132.contigs.RAST.CDS.2345 or ERR2230132.contigs.RAST.CDS.2344.
- Sodium [extracellular] + L-proline [extracellular] ⇌ Sodium [cytoplasm] + L-proline [cytoplasm]. proline transporter, encoded by ERR2230132.contigs.RAST.CDS.4257.
- ATP [cytoplasm] + H2O [cytoplasm] + Putrescine [extracellular] → ADP [cytoplasm] + H+ [cytoplasm] + phosphate [cytoplasm] + Putrescine [cytoplasm]. Putrescine-ABC transport (EC 3.6.3.31), encoded by (ERR2230132.contigs.RAST.CDS.3277 or ERR2230132.contigs.RAST.CDS.705 or ERR2230132.contigs.RAST.CDS.1156) and unknown genes and (ERR2230132.contigs.RAST.CDS.708 or ERR2230132.contigs.RAST.CDS.1159 or ERR2230132.contigs.RAST.CDS.1767 or ERR2230132.contigs.RAST.CDS.3276) and (ERR2230132.contigs.RAST.CDS.706 or ERR2230132.contigs.RAST.CDS.1157 or ERR2230132.contigs.RAST.CDS.3275) and unknown gene and (ERR2230132.contigs.RAST.CDS.3274 or ERR2230132.contigs.RAST.CDS.1158 or ERR2230132.contigs.RAST.CDS.707).
- H+ [extracellular] + Riboflavin [extracellular] ⇌ H+ [cytoplasm] + Riboflavin [cytoplasm]. riboflavin transport in via proton symport reversible, encoded by ERR2230132.contigs.RAST.CDS.2786.
- Phosphoenolpyruvate [cytoplasm] + Salicin [extracellular] → Pyruvate [cytoplasm] + Salicin 6-phosphate [cytoplasm]. salicin transport via PEP:Pyr PTS, encoded by (ERR2230132.contigs.RAST.CDS.3840 or ERR2230132.contigs.RAST.CDS.3295 or ERR2230132.contigs.RAST.CDS.2341) and unknown gene and (ERR2230132.contigs.RAST.CDS.2341 or ERR2230132.contigs.RAST.CDS.3295 or ERR2230132.contigs.RAST.CDS.3840) and ERR2230132.contigs.RAST.CDS.3571 and (ERR2230132.contigs.RAST.CDS.2341 or ERR2230132.contigs.RAST.CDS.3840 or ERR2230132.contigs.RAST.CDS.3295).
- Phosphoenolpyruvate [cytoplasm] + D-glucitol [extracellular] → Pyruvate [cytoplasm] + D-Sorbitol 6-phosphate [cytoplasm]. D sorbitol transport via PEPPyr PTS, encoded by unknown genes and ERR2230132.contigs.RAST.CDS.3571 and unknown gene.
- H+ [extracellular] + L-serine [extracellular] ⇌ H+ [cytoplasm] + L-serine [cytoplasm]. L-serine reversible transport via proton symport, no gene assigned.
- ATP [cytoplasm] + H2O [cytoplasm] + Siroheme [extracellular] → ADP [cytoplasm] + H+ [cytoplasm] + phosphate [cytoplasm] + Siroheme [cytoplasm]. Siroheme transport via ABC system, no gene assigned.
- ATP [cytoplasm] + H2O [cytoplasm] + Spermidine [extracellular] → ADP [cytoplasm] + H+ [cytoplasm] + phosphate [cytoplasm] + Spermidine [cytoplasm]. spermidine transport via ABC system (EC 3.6.3.31), encoded by (ERR2230132.contigs.RAST.CDS.3277 or ERR2230132.contigs.RAST.CDS.705 or ERR2230132.contigs.RAST.CDS.1156) and unknown genes and (ERR2230132.contigs.RAST.CDS.706 or ERR2230132.contigs.RAST.CDS.3275 or ERR2230132.contigs.RAST.CDS.1157) and (ERR2230132.contigs.RAST.CDS.1767 or ERR2230132.contigs.RAST.CDS.1159 or ERR2230132.contigs.RAST.CDS.3276 or ERR2230132.contigs.RAST.CDS.708) and unknown gene and (ERR2230132.contigs.RAST.CDS.707 or ERR2230132.contigs.RAST.CDS.1158 or ERR2230132.contigs.RAST.CDS.3274).
- H+ [extracellular] + Succinate [extracellular] ⇌ H+ [cytoplasm] + Succinate [cytoplasm]. succinate transport via proton symport, no gene assigned.
- Phosphoenolpyruvate [cytoplasm] + Sucrose [extracellular] → Pyruvate [cytoplasm] + Sucrose 6-phosphate [cytoplasm]. sucrose transport via PEP:Pyr PTS (EC 2.7.1.69), encoded by unknown gene and ERR2230132.contigs.RAST.CDS.962 and ERR2230132.contigs.RAST.CDS.3571 and ERR2230132.contigs.RAST.CDS.962.
- ATP [cytoplasm] + H2O [cytoplasm] + sulfoacetate [extracellular] → ADP [cytoplasm] + H+ [cytoplasm] + phosphate [cytoplasm] + sulfoacetate [cytoplasm]. sulfoacetate transport via ABC system, encoded by ERR2230132.contigs.RAST.CDS.1112 and ERR2230132.contigs.RAST.CDS.1114 and (ERR2230132.contigs.RAST.CDS.2557 or ERR2230132.contigs.RAST.CDS.1117 or ERR2230132.contigs.RAST.CDS.2203 or ERR2230132.contigs.RAST.CDS.2556 or ERR2230132.contigs.RAST.CDS.2204).
- ATP [cytoplasm] + H2O [cytoplasm] + sulfate [extracellular] → ADP [cytoplasm] + H+ [cytoplasm] + phosphate [cytoplasm] + sulfate [cytoplasm]. sulfate transport via ABC system (EC 3.6.3.25), encoded by (ERR2230132.contigs.RAST.CDS.1116 or ERR2230132.contigs.RAST.CDS.4265) and (ERR2230132.contigs.RAST.CDS.4266 or ERR2230132.contigs.RAST.CDS.4268) and ERR2230132.contigs.RAST.CDS.4264 and ERR2230132.contigs.RAST.CDS.4267.
- ATP [cytoplasm] + H2O [cytoplasm] + Taurine [extracellular] → ADP [cytoplasm] + H+ [cytoplasm] + phosphate [cytoplasm] + Taurine [cytoplasm]. taurine transport via ABC system (EC 3.6.3.36), encoded by (ERR2230132.contigs.RAST.CDS.2557 or ERR2230132.contigs.RAST.CDS.1117 or ERR2230132.contigs.RAST.CDS.2203 or ERR2230132.contigs.RAST.CDS.2556 or ERR2230132.contigs.RAST.CDS.2204) and ERR2230132.contigs.RAST.CDS.1112 and ERR2230132.contigs.RAST.CDS.1114.
- Phosphoenolpyruvate [cytoplasm] + Trehalose [extracellular] → Pyruvate [cytoplasm] + alpha,alpha-Trehalose 6-phosphate [cytoplasm]. trehalose transport via PEP:Pyr PTS (EC 2.7.1.69), encoded by ERR2230132.contigs.RAST.CDS.3571 and unknown gene and ERR2230132.contigs.RAST.CDS.2177 and ERR2230132.contigs.RAST.CDS.2177.
- ATP [cytoplasm] + H2O [cytoplasm] + thiosulfate(2-) [extracellular] → ADP [cytoplasm] + H+ [cytoplasm] + phosphate [cytoplasm] + thiosulfate(2-) [cytoplasm]. thiosulfate transport via ABC system (EC 3.6.3.25), encoded by ERR2230132.contigs.RAST.CDS.4264 or ERR2230132.contigs.RAST.CDS.1116 or ERR2230132.contigs.RAST.CDS.4265.
- H+ [extracellular] + tetradecanoate (n-C14:0) [extracellular] → H+ [cytoplasm] + tetradecanoate (n-C14:0) [cytoplasm]. Tetradecanoate transport via proton symport, no gene assigned.
- H+ [extracellular] + L-tyrosine [extracellular] ⇌ H+ [cytoplasm] + L-tyrosine [cytoplasm]. L-tyrosine reversible transport via proton symport, no gene assigned.
- H+ [extracellular] + uracil [extracellular] → H+ [cytoplasm] + uracil [cytoplasm]. uracil transport in via proton symport, encoded by ERR2230132.contigs.RAST.CDS.3027.
- ATP [cytoplasm] + H2O [cytoplasm] + L-valine [extracellular] → ADP [cytoplasm] + H+ [cytoplasm] + phosphate [cytoplasm] + L-valine [cytoplasm]. L-valine transport via ABC system, encoded by ERR2230132.contigs.RAST.CDS.4285 or ERR2230132.contigs.RAST.CDS.3338 or ERR2230132.contigs.RAST.CDS.1189 or ERR2230132.contigs.RAST.CDS.4187 or ERR2230132.contigs.RAST.CDS.2041 or ERR2230132.contigs.RAST.CDS.1067 or ERR2230132.contigs.RAST.CDS.4063 or ERR2230132.contigs.RAST.CDS.721 or ERR2230132.contigs.RAST.CDS.3454 or ERR2230132.contigs.RAST.CDS.194 or ERR2230132.contigs.RAST.CDS.1185 or ERR2230132.contigs.RAST.CDS.725 or ERR2230132.contigs.RAST.CDS.3343 or ERR2230132.contigs.RAST.CDS.4289 or ERR2230132.contigs.RAST.CDS.2037 or ERR2230132.contigs.RAST.CDS.1063 or ERR2230132.contigs.RAST.CDS.3452 or ERR2230132.contigs.RAST.CDS.2039 or ERR2230132.contigs.RAST.CDS.3340 or ERR2230132.contigs.RAST.CDS.723 or ERR2230132.contigs.RAST.CDS.4061 or ERR2230132.contigs.RAST.CDS.4287 or ERR2230132.contigs.RAST.CDS.1187 or ERR2230132.contigs.RAST.CDS.1065 or ERR2230132.contigs.RAST.CDS.196 or ERR2230132.contigs.RAST.CDS.4062 or ERR2230132.contigs.RAST.CDS.195 or ERR2230132.contigs.RAST.CDS.3453 or ERR2230132.contigs.RAST.CDS.2040 or ERR2230132.contigs.RAST.CDS.1066 or ERR2230132.contigs.RAST.CDS.4286 or ERR2230132.contigs.RAST.CDS.1188 or ERR2230132.contigs.RAST.CDS.4188 or ERR2230132.contigs.RAST.CDS.722 or ERR2230132.contigs.RAST.CDS.3339 or ERR2230132.contigs.RAST.CDS.1186 or ERR2230132.contigs.RAST.CDS.4060 or ERR2230132.contigs.RAST.CDS.4288 or ERR2230132.contigs.RAST.CDS.3451 or ERR2230132.contigs.RAST.CDS.197 or ERR2230132.contigs.RAST.CDS.724 or ERR2230132.contigs.RAST.CDS.4190 or ERR2230132.contigs.RAST.CDS.3341 or ERR2230132.contigs.RAST.CDS.2038.
- H+ [extracellular] + L-valine [extracellular] ⇌ H+ [cytoplasm] + L-valine [cytoplasm]. L-valine reversible transport via proton symport, encoded by ERR2230132.contigs.RAST.CDS.3242.
- H+ [extracellular] + Xanthine [extracellular] → H+ [cytoplasm] + Xanthine [cytoplasm]. xanthine transport in via proton symport, encoded by ERR2230132.contigs.RAST.CDS.3910 or ERR2230132.contigs.RAST.CDS.527 or ERR2230132.contigs.RAST.CDS.206.
- ATP [cytoplasm] + H2O [cytoplasm] + aldehydo-D-xylose [extracellular] → ADP [cytoplasm] + H+ [cytoplasm] + phosphate [cytoplasm] + aldehydo-D-xylose [cytoplasm]. D-xylose transport via ABC system, encoded by unknown genes and ERR2230132.contigs.RAST.CDS.1354.
- ATP [cytoplasm] + H2O [cytoplasm] + Zinc [extracellular] → ADP [cytoplasm] + H+ [cytoplasm] + phosphate [cytoplasm] + Zinc [cytoplasm]. zinc transport via ABC system (EC 3.6.3.5), encoded by ERR2230132.contigs.RAST.CDS.1363 and ERR2230132.contigs.RAST.CDS.1364 and ERR2230132.contigs.RAST.CDS.1362.
- Chloride [extracellular] ⇌ Chloride [cytoplasm]. Major Facilitator(MFS) TCDB:2.A.1.14.6, no gene assigned.
- ATP [cytoplasm] + Cu2+ [extracellular] + H2O [cytoplasm] → ADP [cytoplasm] + Cu2+ [cytoplasm] + H+ [cytoplasm] + phosphate [cytoplasm]. Copper transport via ABC system (EC 3.6.3.4), encoded by ERR2230132.contigs.RAST.CDS.1581 or ERR2230132.contigs.RAST.CDS.3837 or ERR2230132.contigs.RAST.CDS.2604 or ERR2230132.contigs.RAST.CDS.3582 or ERR2230132.contigs.RAST.CDS.3185 or ERR2230132.contigs.RAST.CDS.3164 or ERR2230132.contigs.RAST.CDS.4308.
- ATP [cytoplasm] + Cu2+ [cytoplasm] + H2O [cytoplasm] → ADP [cytoplasm] + Cu2+ [extracellular] + H+ [cytoplasm] + phosphate [cytoplasm]. Copper export via ATPase (EC 3.6.3, 3.6.3.4), encoded by ERR2230132.contigs.RAST.CDS.3164 or ERR2230132.contigs.RAST.CDS.4308 or ERR2230132.contigs.RAST.CDS.3837 or ERR2230132.contigs.RAST.CDS.2604 or ERR2230132.contigs.RAST.CDS.3582 or ERR2230132.contigs.RAST.CDS.1581 or ERR2230132.contigs.RAST.CDS.3185.
- potassium [extracellular] ⇌ potassium [cytoplasm]. potassium transport via uniport reversible (facilitated diffusion), no gene assigned.
- H+ [extracellular] + potassium [cytoplasm] → H+ [cytoplasm] + potassium [extracellular]. potassium proton antiporter irreversible, encoded by ERR2230132.contigs.RAST.CDS.712 or ERR2230132.contigs.RAST.CDS.262 or ERR2230132.contigs.RAST.CDS.713 or ERR2230132.contigs.RAST.CDS.263 or ERR2230132.contigs.RAST.CDS.3988 or ERR2230132.contigs.RAST.CDS.3987.
- ATP [cytoplasm] + H2O [cytoplasm] + magnesium [extracellular] → ADP [cytoplasm] + H+ [cytoplasm] + magnesium [cytoplasm] + phosphate [cytoplasm]. magnesium transport via ABC system (EC 3.6.3.2), no gene assigned.
- magnesium [cytoplasm] ⇌ magnesium [extracellular]. magnesium transport in/out via permease (no H+), encoded by ERR2230132.contigs.RAST.CDS.1822 or ERR2230132.contigs.RAST.CDS.1281.
- ATP [cytoplasm] + H2O [cytoplasm] + D-ribose [cytoplasm] → ADP [cytoplasm] + H+ [cytoplasm] + phosphate [cytoplasm] + D-ribose [extracellular]. D-ribose transport out via ABC system, encoded by (ERR2230132.contigs.RAST.CDS.942 or ERR2230132.contigs.RAST.CDS.1809 or ERR2230132.contigs.RAST.CDS.4150 or ERR2230132.contigs.RAST.CDS.3856 or ERR2230132.contigs.RAST.CDS.734 or ERR2230132.contigs.RAST.CDS.1096 or ERR2230132.contigs.RAST.CDS.803 or ERR2230132.contigs.RAST.CDS.360 or ERR2230132.contigs.RAST.CDS.3405 or ERR2230132.contigs.RAST.CDS.2477 or ERR2230132.contigs.RAST.CDS.2932) and unknown gene and (ERR2230132.contigs.RAST.CDS.3253 or ERR2230132.contigs.RAST.CDS.802 or ERR2230132.contigs.RAST.CDS.2476 or ERR2230132.contigs.RAST.CDS.733 or ERR2230132.contigs.RAST.CDS.3406 or ERR2230132.contigs.RAST.CDS.3087 or ERR2230132.contigs.RAST.CDS.3062) and (ERR2230132.contigs.RAST.CDS.3855 or ERR2230132.contigs.RAST.CDS.3404).
- ATP [cytoplasm] + H2O [cytoplasm] + D-ribose [extracellular] → ADP [cytoplasm] + H+ [cytoplasm] + phosphate [cytoplasm] + D-ribose [cytoplasm]. D-ribose transport via ABC system (EC 3.6.3.17), encoded by (ERR2230132.contigs.RAST.CDS.3404 or ERR2230132.contigs.RAST.CDS.3855) and unknown gene and (ERR2230132.contigs.RAST.CDS.3087 or ERR2230132.contigs.RAST.CDS.3406 or ERR2230132.contigs.RAST.CDS.3062 or ERR2230132.contigs.RAST.CDS.733 or ERR2230132.contigs.RAST.CDS.2476 or ERR2230132.contigs.RAST.CDS.3253 or ERR2230132.contigs.RAST.CDS.802) and (ERR2230132.contigs.RAST.CDS.4150 or ERR2230132.contigs.RAST.CDS.1809 or ERR2230132.contigs.RAST.CDS.942 or ERR2230132.contigs.RAST.CDS.3856 or ERR2230132.contigs.RAST.CDS.803 or ERR2230132.contigs.RAST.CDS.1096 or ERR2230132.contigs.RAST.CDS.734 or ERR2230132.contigs.RAST.CDS.2932 or ERR2230132.contigs.RAST.CDS.2477 or ERR2230132.contigs.RAST.CDS.3405 or ERR2230132.contigs.RAST.CDS.360).

Subsystem: Transport, extracellular